A KEGG organism pathway
Organism: Pediococcus pentosaceus SL4 (Prokaryotes > Bacteria > Bacilli > Pediococcus)
Projected from a reference pathway through KEGG orthologs, so not all of it need apply to this organism.

[Reaction sequence 1]
1. beta-D-Glucose 6-phosphate => D-Glucono-1,5-lactone 6-phosphate. beta-D-Glucose 6-phosphate + NADP+ <=> D-Glucono-1,5-lactone 6-phosphate + NADPH + H+ (R02736, EC 1.1.1.363, 1.1.1.49). Catalysed by glucose-6-phosphate 1-dehydrogenase: T256_06250. Alternatively: beta-D-Glucose 6-phosphate + NAD+ <=> D-Glucono-1,5-lactone 6-phosphate + NADH + H+ (R10907, EC 1.1.1.363). Catalysed by glucose-6-phosphate 1-dehydrogenase: T256_06250.
2. D-Glucono-1,5-lactone 6-phosphate => 6-Phospho-D-gluconate. D-Glucono-1,5-lactone 6-phosphate + H2O <=> 6-Phospho-D-gluconate (R02035, EC 3.1.1.31). Catalysed by 6-phosphogluconolactonase: T256_05905.
3. 6-Phospho-D-gluconate => D-Ribulose 5-phosphate. 6-Phospho-D-gluconate + NADP+ <=> D-Ribulose 5-phosphate + CO2 + NADPH + H+ (R01528, EC 1.1.1.44). Catalysed by 6-phosphogluconate dehydrogenase: T256_03785, T256_06725. Alternatively: 6-Phospho-D-gluconate + NAD+ <=> D-Ribulose 5-phosphate + CO2 + NADH + H+ (R10221, EC 1.1.1.343). Catalysed by 6-phosphogluconate dehydrogenase: T256_03785, T256_06725.
4. D-Ribulose 5-phosphate <=> D-Xylulose 5-phosphate (R01529, EC 5.1.3.1). Catalysed by ribulose-phosphate 3-epimerase: T256_04075.
5. From the product of step 3: D-Ribulose 5-phosphate <=> D-Ribose 5-phosphate. D-Ribose 5-phosphate <=> D-Ribulose 5-phosphate (R01056, EC 5.3.1.6). Catalysed by ribose 5-phosphate isomerase A: T256_07440.
6. D-Ribose 5-phosphate + D-Xylulose 5-phosphate <=> Sedoheptulose 7-phosphate + D-Glyceraldehyde 3-phosphate. Sedoheptulose 7-phosphate + D-Glyceraldehyde 3-phosphate <=> D-Ribose 5-phosphate + D-Xylulose 5-phosphate (R01641, EC 2.2.1.1). Catalysed by transketolase: T256_01010.
7. Sedoheptulose 7-phosphate + D-Glyceraldehyde 3-phosphate <=> D-Erythrose 4-phosphate + D-Fructose 6-phosphate (R08575, EC 2.2.1.2). Catalysed by transaldolase: T256_01015.
8. D-Erythrose 4-phosphate + D-Xylulose 5-phosphate <=> D-Fructose 6-phosphate + D-Glyceraldehyde 3-phosphate. D-Fructose 6-phosphate + D-Glyceraldehyde 3-phosphate <=> D-Erythrose 4-phosphate + D-Xylulose 5-phosphate (R01067, EC 2.2.1.1). Catalysed by transketolase: T256_01010.
9. D-Fructose 6-phosphate <=> alpha-D-Glucose 6-phosphate. alpha-D-Glucose 6-phosphate <=> D-Fructose 6-phosphate (R13199, EC 5.3.1.9). Catalysed by glucose-6-phosphate isomerase: pgi (T256_06660).
10. alpha-D-Glucose 6-phosphate <=> beta-D-Glucose 6-phosphate (R02739, EC 5.3.1.9). Catalysed by glucose-6-phosphate isomerase: pgi.

[Reaction sequence 2 (genes listed for only part of it)]
1. D-Ribulose 5-phosphate + Formaldehyde <=> D-arabino-Hex-3-ulose 6-phosphate. Reaction R05338. No gene is listed for this step.
2. D-arabino-Hex-3-ulose 6-phosphate <=> D-Fructose 6-phosphate. Reaction R05339. No gene is listed for this step.
3. D-Fructose 6-phosphate => D-Fructose 1,6-bisphosphate. ATP + D-Fructose 6-phosphate <=> ADP + D-Fructose 1,6-bisphosphate (R00756, EC 2.7.1.11). Catalysed by 6-phosphofructokinase 1: T256_05375.
4. D-Fructose 1,6-bisphosphate <=> D-Glyceraldehyde 3-phosphate. D-Fructose 1,6-bisphosphate <=> Glycerone phosphate + D-Glyceraldehyde 3-phosphate (R01068, EC 4.1.2.13). Catalysed by fructose-bisphosphate aldolase, class II: T256_06675.

[Further reactions]
  D-Ribose 5-phosphate <=> 5-Phospho-alpha-D-ribose 1-diphosphate. ATP + D-Ribose 5-phosphate <=> AMP + 5-Phospho-alpha-D-ribose 1-diphosphate (R01049, EC 2.7.6.1). Catalysed by ribose-phosphate pyrophosphokinase: T256_01565, T256_05750.
  D-Xylulose 5-phosphate => D-Glyceraldehyde 3-phosphate. D-Xylulose 5-phosphate + Orthophosphate <=> Acetyl phosphate + D-Glyceraldehyde 3-phosphate + H2O (R01621, EC 4.1.2.9). Catalysed by xylulose-5-phosphate/fructose-6-phosphate phosphoketolase: T256_01855.
  D-Fructose 1,6-bisphosphate => D-Fructose 6-phosphate. D-Fructose 1,6-bisphosphate + H2O <=> D-Fructose 6-phosphate + Orthophosphate (R00762, EC 3.1.3.11). Catalysed by fructose-1,6-bisphosphatase III: T256_00815.
  alpha-D-Glucose 6-phosphate <=> beta-D-Fructose 6-phosphate (R02740, EC 5.3.1.9). Catalysed by glucose-6-phosphate isomerase: pgi.
  D-Gluconic acid => 6-Phospho-D-gluconate. ATP + D-Gluconic acid <=> ADP + 6-Phospho-D-gluconate (R01737, EC 2.7.1.12). Catalysed by gluconokinase: T256_06720.
  D-Ribose <=> D-Ribose 5-phosphate. ATP + D-Ribose <=> ADP + D-Ribose 5-phosphate (R01051, EC 2.7.1.15). Catalysed by ribokinase: T256_06110, T256_08360.
  alpha-D-Ribose 1-phosphate <=> D-Ribose 5-phosphate (R01057, EC 5.4.2.2). Catalysed by phosphoglucomutase: T256_02340.
  beta-D-Glucose <=> D-Glucono-1,5-lactone. beta-D-Glucose + NAD+ <=> D-Glucono-1,5-lactone + NADH + H+ (R01520, EC 1.1.1.47). Catalysed by glucose 1-dehydrogenase: T256_00370.
  beta-D-Glucose <=> D-Glucono-1,5-lactone. beta-D-Glucose + NADP+ <=> D-Glucono-1,5-lactone + NADPH + H+ (R01521, EC 1.1.1.47). Catalysed by glucose 1-dehydrogenase: T256_00370.
  Deoxyribose <=> 2-Deoxy-D-ribose 5-phosphate. 2-Deoxy-D-ribose 5-phosphate + ADP <=> Deoxyribose + ATP (R02750, EC 2.7.1.15). Catalysed by ribokinase: T256_06110, T256_08360.

The pathway described above: Pentose phosphate pathway - Pediococcus pentosaceus SL4
KEGG pathway ppen00030
Class: Metabolism > Carbohydrate metabolism

[Modules complete in this genome]
  Pentose phosphate pathway (Pentose phosphate cycle) (M00004)
  PRPP biosynthesis, ribose-5P => PRPP (M00005)
  Pentose phosphate pathway, oxidative phase, glucose-6P => ribulose-5P (M00006)
  Pentose phosphate pathway, non-oxidative phase, fructose-6P => ribose-5P (M00007)
